AGORA2 Leuconostoc gelidum subsp gasicomitatum C122c: Glutathione metabolism
Organism: Leuconostoc gelidum subsp gasicomitatum C122c
3 reactions and 3 genes.
Reactions are grouped by the subsystem they have in other AGORA2 strains.

- L-cysteinylglycine + H2O → L-cysteine + Glycine in the cytoplasm. Alanyl Aminopeptidase (Cys-Gly) (EC 3.4.11.1, 3.4.11.2, 3.4.11.23, 3.4.13.-, 3.4.13.18), encoded by C122C_RS03220 or C122C_RS01840. Rhea 28786; KEGG R00899; MetaNetX MNXR95828.
- ATP + L-cysteine + L-glutamate → ADP + gamma-L-Glutamyl-L-cysteine + H+ + phosphate in the cytoplasm. Gamma-Glutamylcysteine Synthetase (EC 6.3.2.2), encoded by C122C_RS06370. Rhea 13288; KEGG R00894; MetaNetX MNXR100074.
- L-cysteinylglycine + L-glutamate → Reduced glutathione + H2O in the cytoplasm. Gamma-glutamyltransferase (EC 2.3.2.2), no gene assigned. MetaNetX MNXR31648.